Pathway: Microbial metabolism in diverse environments - Streptococcus pyogenes A20 (serotype M1)
KEGG pathway spya01120
Organism: Streptococcus pyogenes A20 (serotype M1) (Prokaryotes > Bacteria > Bacilli > Streptococcus)
Genes are placed on KEGG's reference pathway by orthology. The organism may not use every step.
Class: Pathway map

Pentose phosphate pathway, non-oxidative phase, fructose-6P => ribose-5P (module M00007, complete in this genome)
Step 1: D-Fructose 6-phosphate + D-Glyceraldehyde 3-phosphate <=> D-Erythrose 4-phosphate + D-Xylulose 5-phosphate (R01067, EC 2.2.1.1). Catalysed by transketolase: tkt (A20_1422c).
Step 2: D-Erythrose 4-phosphate + D-Fructose 6-phosphate <=> Sedoheptulose 7-phosphate + D-Glyceraldehyde 3-phosphate. Sedoheptulose 7-phosphate + D-Glyceraldehyde 3-phosphate <=> D-Erythrose 4-phosphate + D-Fructose 6-phosphate (R08575, EC 2.2.1.2). Catalysed by transaldolase: talC (A20_1423c), tal2 (A20_1709c).
Step 3: Sedoheptulose 7-phosphate + D-Glyceraldehyde 3-phosphate <=> D-Ribose 5-phosphate + D-Xylulose 5-phosphate (R01641, EC 2.2.1.1). Catalysed by transketolase: tkt.
Step 4: D-Xylulose 5-phosphate <=> D-Ribulose 5-phosphate. D-Ribulose 5-phosphate <=> D-Xylulose 5-phosphate (R01529, EC 5.1.3.1). Catalysed by ribulose-phosphate 3-epimerase: rpe (A20_0270).
Step 5: D-Ribulose 5-phosphate <=> D-Ribose 5-phosphate. D-Ribose 5-phosphate <=> D-Ribulose 5-phosphate (R01056, EC 5.3.1.6). Catalysed by ribose 5-phosphate isomerase A: rpiA (A20_0736).

Ascorbate degradation, ascorbate => D-xylulose-5P (module M00550, complete in this genome)
Step 1: Ascorbate <=> L-Ascorbate 6-phosphate. Protein N(pi)-phospho-L-histidine + Ascorbate <=> Protein histidine + L-Ascorbate 6-phosphate (R07671, EC 2.7.1.194). Catalysed by ascorbate PTS system EIIA or EIIAB component: ulaC (A20_0201), A20_1713c; ascorbate PTS system EIIB component: ulaB (A20_0200), A20_1712c; ascorbate PTS system EIIC component: ulaA (A20_0199), ulaA (A20_1711c).
Step 2: L-Ascorbate 6-phosphate <=> 3-Dehydro-L-gulonate 6-phosphate. L-Ascorbate 6-phosphate + H2O <=> 3-Dehydro-L-gulonate 6-phosphate (R07677, EC 3.1.1.-). Catalysed by L-ascorbate 6-phosphate lactonase: ulaG (A20_0206).
Step 3: 3-Dehydro-L-gulonate 6-phosphate <=> L-Xylulose 5-phosphate. 3-Dehydro-L-gulonate 6-phosphate + H+ <=> L-Xylulose 5-phosphate + CO2 (R07125, EC 4.1.1.85). Catalysed by 3-dehydro-L-gulonate-6-phosphate decarboxylase: ulaD (A20_0202).
Step 4: L-Xylulose 5-phosphate <=> L-Ribulose 5-phosphate. L-Ribulose 5-phosphate <=> L-Xylulose 5-phosphate (R03244, EC 5.1.3.22). Catalysed by L-ribulose-5-phosphate 3-epimerase: ulaE (A20_0203).
Step 5: L-Ribulose 5-phosphate <=> D-Xylulose 5-phosphate (R05850, EC 5.1.3.4). Catalysed by L-ribulose-5-phosphate 4-epimerase: araD (A20_0204).

Phosphate acetyltransferase-acetate kinase pathway, acetyl-CoA => acetate (module M00579, complete in this genome)
Step 1: Acetyl-CoA <=> Acetyl phosphate. Acetyl-CoA + Orthophosphate <=> CoA + Acetyl phosphate (R00230, EC 2.3.1.8). Catalysed by phosphate acetyltransferase: pta (A20_0889).
Step 2: Acetyl phosphate <=> Acetate. ATP + Acetate <=> ADP + Acetyl phosphate (R00315, EC 2.7.2.1). Catalysed by acetate kinase: ackA (A20_0141).

Reductive pentose phosphate cycle (Calvin cycle) (module M00165, partly present)
Step 1: CO2 + D-Ribulose 1,5-bisphosphate <=> 3-Phospho-D-glycerate. Reaction R00024. No gene is listed for this step.
Step 2: 3-Phospho-D-glycerate <=> 3-Phospho-D-glyceroyl phosphate. ATP + 3-Phospho-D-glycerate <=> ADP + 3-Phospho-D-glyceroyl phosphate (R01512, EC 2.7.2.3). Catalysed by phosphoglycerate kinase: pgk (A20_1645c).
Step 3: 3-Phospho-D-glyceroyl phosphate <=> D-Glyceraldehyde 3-phosphate. D-Glyceraldehyde 3-phosphate + Orthophosphate + NAD+ <=> 3-Phospho-D-glyceroyl phosphate + NADH + H+ (R01061, EC 1.2.1.12). Catalysed by glyceraldehyde 3-phosphate dehydrogenase (phosphorylating): gap (A20_0279).
Step 4: D-Glyceraldehyde 3-phosphate <=> Glycerone phosphate (R01015, EC 5.3.1.1). Catalysed by triosephosphate isomerase (TIM): tpiA (A20_0551).
Step 5: D-Glyceraldehyde 3-phosphate + Glycerone phosphate <=> D-Fructose 1,6-bisphosphate. D-Fructose 1,6-bisphosphate <=> Glycerone phosphate + D-Glyceraldehyde 3-phosphate (R01068, EC 4.1.2.13). Catalysed by fructose-bisphosphate aldolase, class II: fba (A20_1652c).
Step 6: D-Fructose 1,6-bisphosphate <=> D-Fructose 6-phosphate. Reaction R00762. No gene is listed for this step.
Step 7: D-Fructose 6-phosphate + D-Glyceraldehyde 3-phosphate <=> D-Erythrose 4-phosphate + D-Xylulose 5-phosphate. Reaction R01067 (tkt), as in step 1 of module M00007.
Step 8: D-Erythrose 4-phosphate + Glycerone phosphate <=> Sedoheptulose 1,7-bisphosphate. Sedoheptulose 1,7-bisphosphate <=> Glycerone phosphate + D-Erythrose 4-phosphate (R01829, EC 4.1.2.13). Catalysed by fructose-bisphosphate aldolase, class II: fba.
Step 9: From the product of step 7: D-Erythrose 4-phosphate + D-Fructose 6-phosphate <=> Sedoheptulose 7-phosphate + D-Glyceraldehyde 3-phosphate. Reaction R08575 (talC, tal2), as in step 2 of module M00007.
Step 10: From the product of step 8: Sedoheptulose 1,7-bisphosphate <=> Sedoheptulose 7-phosphate. Reaction R01845. No gene is listed for this step.
Step 11: Sedoheptulose 7-phosphate + D-Glyceraldehyde 3-phosphate <=> D-Ribose 5-phosphate + D-Xylulose 5-phosphate. Reaction R01641 (tkt), as in step 3 of module M00007.
Step 12: D-Ribose 5-phosphate <=> D-Ribulose 5-phosphate. Reaction R01056 (rpiA), as in step 5 of module M00007.
Step 13: From the product of step 11: D-Xylulose 5-phosphate <=> D-Ribulose 5-phosphate. Reaction R01529 (rpe), as in step 4 of module M00007.
Step 14: D-Ribulose 5-phosphate <=> D-Ribulose 1,5-bisphosphate. Reaction R01523. No gene is listed for this step.

Pentose phosphate pathway (Pentose phosphate cycle) (module M00004, partly present)
Step 1: beta-D-Glucose 6-phosphate <=> D-Glucono-1,5-lactone 6-phosphate. Reaction R02736 or R10907. No gene is listed for this step.
Step 2: D-Glucono-1,5-lactone 6-phosphate <=> 6-Phospho-D-gluconate. Reaction R02035. No gene is listed for this step.
Step 3: 6-Phospho-D-gluconate <=> D-Ribulose 5-phosphate. Reaction R01528 or R10221. No gene is listed for this step.
Step 4: D-Ribulose 5-phosphate <=> D-Xylulose 5-phosphate. Reaction R01529 (rpe), as in step 4 of module M00007.
Step 5: From the product of step 3: D-Ribulose 5-phosphate <=> D-Ribose 5-phosphate. Reaction R01056 (rpiA), as in step 5 of module M00007.
Step 6: D-Ribose 5-phosphate + D-Xylulose 5-phosphate <=> Sedoheptulose 7-phosphate + D-Glyceraldehyde 3-phosphate. Reaction R01641 (tkt), as in step 3 of module M00007.
Step 7: Sedoheptulose 7-phosphate + D-Glyceraldehyde 3-phosphate <=> D-Erythrose 4-phosphate + D-Fructose 6-phosphate. Reaction R08575 (talC, tal2), as in step 2 of module M00007.
Step 8: D-Erythrose 4-phosphate + D-Xylulose 5-phosphate <=> D-Fructose 6-phosphate + D-Glyceraldehyde 3-phosphate. Reaction R01067 (tkt), as in step 1 of module M00007.
Step 9: D-Fructose 6-phosphate <=> alpha-D-Glucose 6-phosphate. alpha-D-Glucose 6-phosphate <=> D-Fructose 6-phosphate (R13199, EC 5.3.1.9). Catalysed by glucose-6-phosphate isomerase: pgi (A20_0234).
Step 10: alpha-D-Glucose 6-phosphate <=> beta-D-Glucose 6-phosphate (R02739, EC 5.3.1.9). Catalysed by glucose-6-phosphate isomerase: pgi.

Semi-phosphorylative Entner-Doudoroff pathway, gluconate => glycerate-3P (module M00308, partly present)
Step 1: D-Gluconic acid <=> 2-Dehydro-3-deoxy-D-gluconate. Reaction R01538. No gene is listed for this step.
Step 2: 2-Dehydro-3-deoxy-D-gluconate <=> 2-Dehydro-3-deoxy-6-phospho-D-gluconate. ATP + 2-Dehydro-3-deoxy-D-gluconate <=> ADP + 2-Dehydro-3-deoxy-6-phospho-D-gluconate (R01541, EC 2.7.1.45). Catalysed by 2-dehydro-3-deoxygluconokinase: kdgK (A20_0568).
Step 3: 2-Dehydro-3-deoxy-6-phospho-D-gluconate <=> D-Glyceraldehyde 3-phosphate + Pyruvate (R05605, EC 4.1.2.14). Catalysed by 2-dehydro-3-deoxyphosphogluconate aldolase / (4S)-4-hydroxy-2-oxoglutarate aldolase: eda (A20_0569).
Step 4: D-Glyceraldehyde 3-phosphate <=> 3-Phospho-D-glyceroyl phosphate. Reaction R01061 (gap), as in step 3 of module M00165.
Step 5: 3-Phospho-D-glyceroyl phosphate <=> 3-Phospho-D-glycerate. Reaction R01512 (pgk), as in step 2 of module M00165.

Further reactions
* Acetyl-CoA <=> Malonyl-CoA. ATP + Acetyl-CoA + HCO3- <=> ADP + Orthophosphate + Malonyl-CoA (R00742, EC 6.4.1.2). Catalysed by acetyl-CoA carboxylase, biotin carboxylase subunit: accC (A20_1535c); acetyl-CoA carboxylase carboxyl transferase subunit alpha: accA (A20_1533c); acetyl-CoA carboxylase carboxyl transferase subunit beta: accD (A20_1534c); acetyl-CoA carboxylase biotin carboxyl carrier protein: accB (A20_1537c).
* Acetoacetyl-CoA <=> Acetyl-CoA. 2 Acetyl-CoA <=> CoA + Acetoacetyl-CoA (R00238, EC 2.3.1.9). Catalysed by acetyl-CoA C-acetyltransferase: thlA (A20_0168), fadA (A20_0477), thlA (A20_1387).
* Catechol <=> 2-Hydroxymuconate semialdehyde. Catechol + Oxygen <=> 2-Hydroxymuconate semialdehyde (R00816, EC 1.13.11.2). Catalysed by catechol 2,3-dioxygenase: A20_1832.
* 2-Hydroxymuconate <=> gamma-Oxalocrotonate (R03966, EC 5.3.2.6). Catalysed by 4-oxalocrotonate tautomerase: xylH (A20_0899c).
* Acetaldehyde <=> Acetyl-CoA. Acetaldehyde + CoA + NAD+ <=> Acetyl-CoA + NADH + H+ (R00228, EC 1.2.1.10). Catalysed by acetaldehyde dehydrogenase / alcohol dehydrogenase: adh2 (A20_0072).
* 4-Methylcatechol <=> 2-Hydroxy-5-methyl-cis,cis-muconic semialdehyde. 4-Methylcatechol + Oxygen <=> 2-Hydroxy-5-methyl-cis,cis-muconic semialdehyde (R05295, EC 1.13.11.2). Catalysed by catechol 2,3-dioxygenase: A20_1832.
* 2-Hydroxy-5-methyl-cis,cis-muconate <=> 2-Oxo-5-methyl-cis-muconate (R05389, EC 5.3.2.6). Catalysed by 4-oxalocrotonate tautomerase: xylH.
* Phosphoenolpyruvate <=> Oxaloacetate. Orthophosphate + Oxaloacetate <=> H2O + Phosphoenolpyruvate + CO2 (R00345, EC 4.1.1.31). Catalysed by phosphoenolpyruvate carboxylase: ppc (A20_0547).
* 5-Oxopentanoate <=> Glutarate. 5-Oxopentanoate + NAD+ + H2O <=> Glutarate + NADH + H+ (R02401, EC 1.2.1.20). Catalysed by succinate-semialdehyde dehydrogenase / glutarate-semialdehyde dehydrogenase: gabD (A20_0830).
* Glycine <=> L-Serine. 5,10-Methylenetetrahydrofolate + Glycine + H2O <=> Tetrahydrofolate + L-Serine (R00945, EC 2.1.2.1). Catalysed by glycine hydroxymethyltransferase: glyA (A20_0905).
* D-Glycerate <=> 2-Phospho-D-glycerate. D-Glycerate + ATP <=> 2-Phospho-D-glycerate + ADP (R08572, EC 2.7.1.165). Catalysed by glycerate 2-kinase: glxK (A20_1671c).
* 2-Phospho-D-glycerate <=> Phosphoenolpyruvate. 2-Phospho-D-glycerate <=> Phosphoenolpyruvate + H2O (R00658, EC 4.2.1.11). Catalysed by enolase 1/2/3: eno (A20_0600).
* Formate + Tetrahydrofolate <=> 10-Formyltetrahydrofolate. Tetrahydrofolate + Formate + ATP <=> ADP + Orthophosphate + 10-Formyltetrahydrofolate (R00943, EC 6.3.4.3). Catalysed by formate--tetrahydrofolate ligase: fhs1 (A20_0963c), fhs (A20_1817).
* 10-Formyltetrahydrofolate <=> 5,10-Methenyltetrahydrofolate. 5,10-Methenyltetrahydrofolate + H2O <=> 10-Formyltetrahydrofolate + H+ (R01655, EC 3.5.4.9). Catalysed by methylenetetrahydrofolate dehydrogenase (NADP+) / methenyltetrahydrofolate cyclohydrolase: folD (A20_1268c).
* 5,10-Methenyltetrahydrofolate <=> 5,10-Methylenetetrahydrofolate. 5,10-Methylenetetrahydrofolate + NADP+ <=> 5,10-Methenyltetrahydrofolate + NADPH (R01220, EC 1.5.1.5). Catalysed by methylenetetrahydrofolate dehydrogenase (NADP+) / methenyltetrahydrofolate cyclohydrolase: folD.
* Coenzyme F420-0 <=> Coenzyme F420-1. Coenzyme F420-0 + GTP + L-Glutamate <=> Coenzyme F420-1 + GDP + Orthophosphate (R09399, EC 6.3.2.31). Catalysed by coenzyme F420-0:L-glutamate ligase / coenzyme F420-1:gamma-L-glutamate ligase: cofE (A20_0488).
* Coenzyme F420-1 <=> Coenzyme F420. Coenzyme F420-1 + GTP + L-Glutamate <=> Coenzyme F420 + GDP + Orthophosphate (R09400, EC 6.3.2.34). Catalysed by coenzyme F420-0:L-glutamate ligase / coenzyme F420-1:gamma-L-glutamate ligase: cofE.
* D-Fructose 6-phosphate <=> D-Fructose 1,6-bisphosphate. ATP + D-Fructose 6-phosphate <=> ADP + D-Fructose 1,6-bisphosphate (R00756, EC 2.7.1.11). Catalysed by 6-phosphofructokinase 1: pfkA (A20_1023c).
* Pyruvate <=> Phosphoenolpyruvate. ATP + Pyruvate <=> ADP + Phosphoenolpyruvate (R00200, EC 2.7.1.40). Catalysed by pyruvate kinase: pyk (A20_1022c).
* Pyruvate <=> Acetyl-CoA. Pyruvate + CoA + NAD+ <=> Acetyl-CoA + CO2 + NADH + H+ (R00209, EC 1.2.1.104). Catalysed by pyruvate dehydrogenase E1 component subunit alpha: acoA (A20_0794); pyruvate dehydrogenase E1 component subunit beta: acoB (A20_0795); dihydrolipoyl dehydrogenase: lpdA (A20_0797); pyruvate dehydrogenase E2 component (dihydrolipoyllysine-residue acetyltransferase): acoC (A20_0796).
* Pyruvate <=> Acetyl-CoA. Acetyl-CoA + Formate <=> CoA + Pyruvate (R00212, EC 2.3.1.54). Catalysed by formate C-acetyltransferase: pflB (A20_1617).
* Succinate semialdehyde <=> Succinate. Succinate semialdehyde + NAD+ + H2O <=> Succinate + NADH + H+ (R00713, EC 1.2.1.16). Catalysed by succinate-semialdehyde dehydrogenase / glutarate-semialdehyde dehydrogenase: gabD.
* Succinate semialdehyde <=> Succinate. Succinate semialdehyde + NADP+ + H2O <=> Succinate + NADPH + H+ (R00714, EC 1.2.1.16, 1.2.1.79). Catalysed by succinate-semialdehyde dehydrogenase / glutarate-semialdehyde dehydrogenase: gabD.
* 2-Oxoglutarate <=> Succinyl-CoA. 2-Oxoglutarate + CoA + NAD+ <=> Succinyl-CoA + CO2 + NADH + H+ (R08549, EC 1.2.1.105). Catalysed by dihydrolipoyl dehydrogenase: lpdA.
* D-Glyceraldehyde 3-phosphate <=> 3-Phospho-D-glycerate. D-Glyceraldehyde 3-phosphate + NADP+ + H2O <=> 3-Phospho-D-glycerate + NADPH + H+ (R01058, EC 1.2.1.9). Catalysed by glyceraldehyde-3-phosphate dehydrogenase (NADP+): gapN (A20_1153c).
* D-Ribose 5-phosphate <=> 5-Phospho-alpha-D-ribose 1-diphosphate. ATP + D-Ribose 5-phosphate <=> AMP + 5-Phospho-alpha-D-ribose 1-diphosphate (R01049, EC 2.7.6.1). Catalysed by ribose-phosphate pyrophosphokinase: prs (A20_0051), prs2 (A20_0884c).
* Glutaconyl-1-CoA <=> Crotonoyl-CoA. Glutaconyl-1-CoA <=> Crotonoyl-CoA + CO2 (R03028, EC 1.3.8.6, 7.2.4.5). Catalysed by carboxybiotin decarboxylase: gcdB (A20_0934), gcdB (A20_0940); glutaconyl-CoA/methylmalonyl-CoA decarboxylase subunit gamma: gcdC (A20_0933), oadG (A20_0939).
* L-Serine <=> O-Acetyl-L-serine. L-Serine + Acetyl-CoA <=> O-Acetyl-L-serine + CoA (R00586, EC 2.3.1.30). Catalysed by serine O-acetyltransferase: cysE (A20_1706c).
* Hydrogen sulfide + O-Acetyl-L-serine <=> Acetate + L-Cysteine. O-Acetyl-L-serine + Hydrogen sulfide <=> L-Cysteine + Acetate (R00897, EC 2.5.1.47). Catalysed by cysteine synthase: cysK (A20_1372).
* L-Serine <=> 5,10-Methylenetetrahydromethanopterin. L-Serine + 5,6,7,8-Tetrahydromethanopterin <=> 5,10-Methylenetetrahydromethanopterin + Glycine + H2O (R09099, EC 2.1.2.1). Catalysed by glycine hydroxymethyltransferase: glyA.
* 2-Phospho-D-glycerate <=> 3-Phospho-D-glycerate (R01518, EC 5.4.2.11). Catalysed by 2,3-bisphosphoglycerate-dependent phosphoglycerate mutase: gpmA (A20_1198c).
* alpha-D-Glucose 6-phosphate <=> beta-D-Fructose 6-phosphate (R02740, EC 5.3.1.9). Catalysed by glucose-6-phosphate isomerase: pgi.
* 2,3-Dihydroxytoluene <=> 2-Hydroxy-6-keto-2,4-heptadienoate. 2,3-Dihydroxytoluene + Oxygen <=> 2-Hydroxy-6-keto-2,4-heptadienoate (R04089, EC 1.13.11.2). Catalysed by catechol 2,3-dioxygenase: A20_1832.
* Ammonia <=> L-Glutamine. ATP + L-Glutamate + Ammonia <=> ADP + Orthophosphate + L-Glutamine (R00253, EC 6.3.1.2). Catalysed by glutamine synthetase: glnA (A20_1642c).
* Acrylic acid <=> Acrylamide. Acrylic acid + Ammonia <=> Acrylamide + H2O (R05551, EC 3.5.1.4). Catalysed by amidase: amiC (A20_0747).
* 3'-Phosphoadenylyl sulfate <=> Adenylyl sulfate. 3'-Phosphoadenylyl sulfate + H2O <=> Adenylyl sulfate + Orthophosphate (R00508, EC 3.1.3.7). Catalysed by bifunctional oligoribonuclease and PAP phosphatase NrnA: rpmE2 (A20_0589c).
* Carbamoyl phosphate <=> Ammonia + CO2. ATP + Ammonia + HCO3- <=> ADP + Carbamoyl phosphate + H2O (R00150, EC 2.7.2.2). Catalysed by carbamate kinase: arcC (A20_1303c).
* D-Glucose 1-phosphate <=> UDP-glucose. UTP + D-Glucose 1-phosphate <=> Diphosphate + UDP-glucose (R00289, EC 2.7.7.9). Catalysed by UTP--glucose-1-phosphate uridylyltransferase: galU (A20_0239c), galU (A20_1897).
* UDP-glucose <=> UDP-glucuronate. UDP-glucose + H2O + 2 NAD+ <=> UDP-glucuronate + 2 NADH + 2 H+ (R00286, EC 1.1.1.22). Catalysed by UDPglucose 6-dehydrogenase: hasB (A20_0493), hasB (A20_1896).
* (R)-Lactate <=> Pyruvate. (R)-Lactate + NAD+ <=> Pyruvate + NADH + H+ (R00704, EC 1.1.1.28). Catalysed by D-lactate dehydrogenase: ldhD (A20_0927).
* Ethanol <=> Acetaldehyde. Ethanol + NAD+ <=> Acetaldehyde + NADH + H+ (R00754, EC 1.1.1.1). Catalysed by acetaldehyde dehydrogenase / alcohol dehydrogenase: adh2; alcohol dehydrogenase, propanol-preferring: adhA (A20_0073).
* D-Fructose 1-phosphate <=> Glycerone phosphate. D-Fructose 1-phosphate <=> Glycerone phosphate + D-Glyceraldehyde (R02568, EC 4.1.2.13). Catalysed by fructose-bisphosphate aldolase, class II: fba.
* beta-D-Glucose <=> beta-D-Glucose 6-phosphate. ATP + beta-D-Glucose <=> ADP + beta-D-Glucose 6-phosphate (R01600, EC 2.7.1.2). Catalysed by glucokinase: glcK (A20_1291c).
* alpha-D-Glucose <=> alpha-D-Glucose 6-phosphate. ATP + alpha-D-Glucose <=> ADP + alpha-D-Glucose 6-phosphate (R01786, EC 2.7.1.2). Catalysed by glucokinase: glcK.
* D-Glucose 1-phosphate <=> alpha-D-Glucose 6-phosphate (R00959, EC 5.4.2.2). Catalysed by phosphoglucomutase: pgmA (A20_0974), pgm (A20_1269c).
* Butanal <=> Butanoyl-CoA. Butanal + CoA + NAD+ <=> Butanoyl-CoA + NADH + H+ (R01172, EC 1.2.1.10). Catalysed by acetaldehyde dehydrogenase / alcohol dehydrogenase: adh2.
* Benzoyl phosphate <=> Benzoate. Benzoyl phosphate + H2O <=> Benzoate + Orthophosphate (R01421, EC 3.6.1.7). Catalysed by acylphosphatase: acyP (A20_0345c).
* (S)-Lactate <=> Pyruvate. (S)-Lactate + NAD+ <=> Pyruvate + NADH + H+ (R00703, EC 1.1.1.27). Catalysed by L-lactate dehydrogenase: ldhA (A20_0911c).
* (4R,7R)-4-Isopropenyl-7-methyl-2-oxo-oxepanone <=> (3R)-6-Hydroxy-3-isopropenyl-heptanoate. (4R,7R)-4-Isopropenyl-7-methyl-2-oxo-oxepanone + H2O <=> (3R)-6-Hydroxy-3-isopropenyl-heptanoate (R06390, EC 3.1.1.83). Catalysed by epsilon-lactone hydrolase: A20_1103c.
* epsilon-Caprolactone <=> 6-Hydroxyhexanoic acid. epsilon-Caprolactone + H2O <=> 6-Hydroxyhexanoic acid (R03751, EC 3.1.1.83). Catalysed by epsilon-lactone hydrolase: A20_1103c.
* D-Fructose <=> D-Fructose 1-phosphate. Protein N(pi)-phospho-L-histidine + D-Fructose <=> Protein histidine + D-Fructose 1-phosphate (R03232, EC 2.7.1.202). Catalysed by fructose PTS system EIIBC or EIIC component: fruA (A20_0705).
* 3-Sulfocatechol <=> 2-Hydroxymuconate. 3-Sulfocatechol + Oxygen + H2O <=> 2-Hydroxymuconate + Sulfite (R07795, EC 1.13.11.2). Catalysed by catechol 2,3-dioxygenase: A20_1832.
* trans-3-Chloro-2-propene-1-ol <=> trans-3-Chloroallyl aldehyde. trans-3-Chloro-2-propene-1-ol + NAD+ <=> trans-3-Chloroallyl aldehyde + NADH + H+ (R05233, EC 1.1.1.1). Catalysed by acetaldehyde dehydrogenase / alcohol dehydrogenase: adh2; alcohol dehydrogenase, propanol-preferring: adhA.
* cis-3-Chloro-2-propene-1-ol <=> cis-3-Chloroallyl aldehyde. cis-3-Chloro-2-propene-1-ol + NAD+ <=> cis-3-Chloroallyl aldehyde + NADH + H+ (R05234, EC 1.1.1.1). Catalysed by acetaldehyde dehydrogenase / alcohol dehydrogenase: adh2; alcohol dehydrogenase, propanol-preferring: adhA.
* 3-Vinylcatechol <=> 2-Hydroxy-6-oxoocta-2,4,7-trienoate. 3-Vinylcatechol + Oxygen <=> 2-Hydroxy-6-oxoocta-2,4,7-trienoate (R05404, EC 1.13.11.2). Catalysed by catechol 2,3-dioxygenase: A20_1832.
* 4-Chlorocatechol <=> 5-Chloro-2-hydroxymuconic semialdehyde. 4-Chlorocatechol + Oxygen <=> 5-Chloro-2-hydroxymuconic semialdehyde (R05406, EC 1.13.11.2). Catalysed by catechol 2,3-dioxygenase: A20_1832.
* (4S,7R)-4-Isopropenyl-7-methyl-2-oxo-oxepanone <=> (3S)-6-Hydroxy-3-isopropenyl-heptanoate. (4S,7R)-4-Isopropenyl-7-methyl-2-oxo-oxepanone + H2O <=> (3S)-6-Hydroxy-3-isopropenyl-heptanoate (R06392, EC 3.1.1.83). Catalysed by epsilon-lactone hydrolase: A20_1103c.
* 1-Hydroxymethylnaphthalene <=> 1-Naphthaldehyde. 1-Hydroxymethylnaphthalene + NAD+ <=> 1-Naphthaldehyde + NADH + H+ (R06917, EC 1.1.1.1). Catalysed by acetaldehyde dehydrogenase / alcohol dehydrogenase: adh2; alcohol dehydrogenase, propanol-preferring: adhA.
* (2-Naphthyl)methanol <=> 2-Naphthaldehyde. (2-Naphthyl)methanol + NAD+ <=> 2-Naphthaldehyde + NADH + H+ (R06927, EC 1.1.1.1). Catalysed by acetaldehyde dehydrogenase / alcohol dehydrogenase: adh2; alcohol dehydrogenase, propanol-preferring: adhA.
* 2-Phenylacetamide <=> Phenylacetic acid. 2-Phenylacetamide + H2O <=> Phenylacetic acid + Ammonia (R02540, EC 3.5.1.4). Catalysed by amidase: amiC.
* 3-Hydroxy-5-oxohexanoate <=> 3-Hydroxy-5-oxohexanoyl-CoA. 3-Hydroxy-5-oxohexanoate + Acetyl-CoA <=> 3-Hydroxy-5-oxohexanoyl-CoA + Acetate (R07832, EC 2.8.3.8). Catalysed by acetate CoA/acetoacetate CoA-transferase alpha subunit: atoD (A20_0169), atoD (A20_1388); acetate CoA/acetoacetate CoA-transferase beta subunit: ctfB (A20_0170), atoA (A20_1389).
* Benzamide <=> Benzoate. Benzamide + H2O <=> Benzoate + Ammonia (R05590, EC 3.5.1.4). Catalysed by amidase: amiC.
* scyllo-Inositol <=> 2,4,6/3,5-Pentahydroxycyclohexanone. scyllo-Inositol + NADP+ <=> 2,4,6/3,5-Pentahydroxycyclohexanone + NADPH + H+ (R09954, EC 1.1.1.-). Catalysed by scyllo-inositol 2-dehydrogenase (NADP+): ygjR (A20_0413).

Modules complete in this genome
* Pentose phosphate pathway, non-oxidative phase, fructose-6P => ribose-5P (M00007)
* Ascorbate degradation, ascorbate => D-xylulose-5P (M00550)
* Phosphate acetyltransferase-acetate kinase pathway, acetyl-CoA => acetate (M00579)

Related pathways
* Glycolysis / Gluconeogenesis; Citrate cycle (TCA cycle); Pentose phosphate pathway; Fructose and mannose metabolism; Ascorbate and aldarate metabolism; Purine metabolism; Glycine, serine and threonine metabolism; Lysine degradation; Tyrosine metabolism; Benzoate degradation; Inositol phosphate metabolism; Pyruvate metabolism; Xylene degradation; Chloroalkane and chloroalkene degradation; Naphthalene degradation; Aminobenzoate degradation; Glyoxylate and dicarboxylate metabolism; Styrene degradation; Methane metabolism; Carbon fixation by Calvin cycle; Other carbon fixation pathways; Vitamin B6 metabolism; Nicotinate and nicotinamide metabolism; Limonene degradation; Nitrogen metabolism; Sulfur metabolism
